334413.6 (emmamglass/PATHGENN): Cysteine and methionine metabolism
Organism: Finegoldia magna ATCC 29328
18 reactions and 23 genes.
The model file names no subsystems; reactions are grouped by the subsystem or pathway that their identifiers have in BiGG, VMH, KEGG or MetaCyc, so a group may be only a fragment of its pathway.
Gene identifiers with a prefix, such as ssa:SSA_2048, appear to be sequence matches in KEGG and can belong to other species.

1. Serine Acetyltransferase, EC 2.3.1.30
   Acetyl-CoA + L-Serine <-> O-Acetyl-L-serine + CoA  (cytosol)
   Genes: ssa:SSA_2048

2. L-Serine hydro-lyase (deaminating), EC 4.3.1.17
   L-Serine <-> Dehydroalanine + H2O  (cytosol)
   Genes: fma:FMG_1503 or fma:FMG_1504

3. L-Cystine L-Cysteine-Lyase (Deaminating), EC 4.4.1.1, 4.4.1.8
   L-Cystine + H2O <-> Thiocysteine + NH3 + Pyruvate  (cytosol)
   Genes: fma:FMG_1465

4. 3-Mercaptopyruvate:cyanide sulfurtransferase, EC 2.8.1.2
   Sulfite + Mercaptopyruvate <-> Pyruvate + H2S2O3  (cytosol)
   Genes: dej:AWY79_05125 or ipo:Ilyop_2771

5. Beta-cystathionase, EC 4.4.1.8
   (2R)-2-azaniumyl-4-{[(2R)-2-azaniumyl-2-carboxylatoethyl]sulfanyl}butanoate + H2O -> NH3 + Pyruvate + Homocysteine  (cytosol)
   Genes: fma:FMG_1465

6. 5-Methyltetrahydropteroyltriglutamate---Homocysteine S-Methyltransferase, EC 2.1.1.14
   Homocysteine + 5-Methyltetrahydropteroyltri-L-glutamate -> L-Methionine + Tetrahydropteroyltri-L-glutamate  (cytosol)
   Genes: fma:FMG_0388 or fma:FMG_1311

7. 5-Methyltetrahydrofolate:L-homocysteine S-methyltransferase, EC 2.1.1.13
   5-Methyltetrahydrofolate + Homocysteine <-> L-Methionine + Tetrahydrofolate  (cytosol)
   Genes: daa:AKL17_2636

8. Methionine Adenosyltransferase, EC 2.5.1.6
   H2O + ATP + L-Methionine -> Phosphate + PPi + S-Adenosyl-L-methionine + H+  (cytosol)
   Genes: fma:FMG_1158

9. DNA (cytosine-5-)-methyltransferase, EC 2.1.1.37
   DNA cytosine + S-Adenosyl-L-methionine <-> DNA 5-methylcytosine + S-Adenosyl-homocysteine + H+  (cytosol)
   Genes: tci:A7K98_12645 or blau:DQQ01_14690 or fma:FMG_P0072 or fma:FMG_P0143 or fma:FMG_0955 or dsw:QR90_05065 or aarg:Aargi30884_20100

10. S-Adenosyl-L-homocysteine homocysteinylribohydrolase, EC 3.2.2.9
   H2O + S-Adenosyl-homocysteine <-> S-Ribosylhomocysteine + Adenine  (cytosol)
   Genes: fma:FMG_1222

11. 5'-methylthioadenosine nucleosidase, EC 3.2.2.16, 3.2.2.9
   5-Methylthioadenosine + H2O <-> 5-Methylthio-D-ribose + Adenine  (cytosol)
   Genes: fma:FMG_1222

12. S-Methyl-5'-Thioadenosine:Phosphate S-Methyl-5-Thio-Alpha-D-Ribosyl-Transferase, EC 2.4.2.28
   methylthioribose-1-phosphate + Adenine -> Phosphate + 5-Methylthioadenosine  (cytosol)
   Genes: thef:E1B22_09150

13. S-(5-deoxy-D-ribos-5-yl)-L-homocysteine homocysteine-lyase[(4S)-4,5-dihydroxypentan-2,3-dione-forming], EC 4.4.1.21
   S-Ribosylhomocysteine -> N-(3-Oxododecanoyl)homoserine lactone + Homocysteine  (cytosol)
   Genes: fma:FMG_0716

14. L-Methionine methanethiol-lyase (deaminating), EC 4.4.1.11
   H2O + L-Methionine -> MTTL + NH3 + 2-Oxobutyrate  (cytosol)
   Genes: pen:PSEEN4515

15. L-Cysteate:2-oxoglutarate aminotransferase, EC 2.6.1.1
   L-Cysteate + 2-Oxoglutarate <-> 3-Sulfopyruvate + L-Glutamate  (cytosol)
   Genes: fma:FMG_0750

16. 3-Sulfino-L-Alanine:2-Oxoglutarate Aminotransferase, EC 2.6.1.1
   3-Sulfinoalanine + 2-Oxoglutarate <-> 3-Sulfinopyruvate + L-Glutamate  (cytosol)
   Genes: fma:FMG_0750

17. CGT, EC 2.6.1.1, 2.6.1.3
   Mercaptopyruvate + L-Glutamate <-> 2-Oxoglutarate + L-Cysteine  (cytosol)
   Genes: fma:FMG_0750

18. L-Cysteine Hydrogen-Sulfide-Lyase (Deaminating; Pyruvate-Forming), EC 4.1.99.1, 4.4.1.1, 4.4.1.28
   H2O + L-Cysteine -> H2S + NH3 + Pyruvate + H+  (cytosol)
   Genes: mfs:MFS40622_1642 or fma:FMG_1465